Tricarboxylic acid cycle and glyoxylate/dicarboxylate metabolism in Homo sapiens
Subsystem of blankName (saracardoso/Metabolic_Models), a genome-scale metabolic model of Homo sapiens. It holds 47 reactions and 53 genes.

1. MAR04111, EC 1.1.1.42
   H+ + oxalosuccinate => AKG + CO2  (cytosol)
   Genes: IDH1 or IDH2
   Evidence: PMID 16489927, 9866202
   KEGG R00268; MetaNetX MNXR105305

2. MAR04112, EC 1.1.1.42
   H+ + oxalosuccinate => AKG + CO2  (mitochondria)
   Genes: IDH1 or IDH2
   Evidence: PMID 16489927, 9866202
   KEGG R00268; MetaNetX MNXR105305

3. MAR04209, EC 1.2.4.2
   AKG + H+ + thiamin-PP => 3-carboxy-1-hydroxypropyl-ThPP + CO2  (mitochondria)
   Genes: OGDH or DHTKD1 or OGDHL
   Evidence: PMID 10676873, 3207422
   KEGG R00621; MetaNetX MNXR105310

4. MAR06413, EC 1.2.4.2
   3-carboxy-1-hydroxypropyl-ThPP + lipoamide => S-succinyldihydrolipoamide + thiamin-PP  (mitochondria)
   Genes: OGDH or DHTKD1 or OGDHL
   Evidence: PMID 10676873
   KEGG R03316; MetaNetX MNXR105357, MNXR108089

5. MAR06414, EC 2.3.1.61
   CoA + S-succinyldihydrolipoamide <=> dihydrolipoamide + succinyl-CoA  (mitochondria)
   Genes: DLST
   Evidence: PMID 8076640, 9620315
   KEGG R02570; MetaNetX MNXR107585, MNXR95656

6. MAR03787, EC 2.8.3.5
   acetoacetate + succinyl-CoA => acetoacetyl-CoA + succinate  (mitochondria)
   Genes: OXCT1 or OXCT2
   Evidence: PMID 8751852
   Rhea 25481, 25480; KEGG R00410; MetaNetX MNXR102148

7. MAR04147, EC 6.2.1.4
   CoA + GTP + succinate <=> GDP + Pi + succinyl-CoA  (mitochondria)
   Genes: (SUCLG1 and SUCLG2) or (SUCLA2 and SUCLG1)
   Evidence: PMID 2943604, 3422742, 3956747, 9765291
   Rhea 22123, 22120; KEGG R00432; MetaNetX MNXR104637

8. MAR04152, EC 6.2.1.5
   ADP + Pi + succinyl-CoA <=> ATP + CoA + succinate  (mitochondria)
   Genes: (SUCLG1 and SUCLG2) or (SUCLA2 and SUCLG1)
   Evidence: PMID 2943604, 3956747, 9765291
   Rhea 17664, 17661; KEGG R00405; MetaNetX MNXR104635

9. MAR04652, EC 1.3.5.1
   fumarate + ubiquinol <=> succinate + ubiquinone  (mitochondria)
   Genes: SDHA and SDHB and SDHC and SDHD
   Evidence: PMID 2843227
   KEGG R02164; MetaNetX MNXR107340

10. MAR08743, EC 1.3.5.1
   FADH2 + fumarate <=> FAD + succinate  (mitochondria)
   Genes: SDHA and SDHB and SDHC and SDHD
   KEGG R00408; MetaNetX MNXR99636

11. MAR05297, EC 1.2.4.2
   AKG + CoA + NAD+ => CO2 + NADH + succinyl-CoA  (mitochondria)
   Genes: DLD and OGDH and DLST
   Evidence: PMID 18004749, 18206986, 3207422
   KEGG R08549; MetaNetX MNXR95655

12. MAR06411, EC 1.2.4.2
   AKG + H+ + lipoamide => CO2 + S-succinyldihydrolipoamide  (mitochondria)
   Genes: OGDH or DHTKD1 or OGDHL
   Evidence: PMID 10676873
   KEGG R01700; MetaNetX MNXR107130, MNXR95657

13. MAR04113, EC 1.1.1.42
   H+ + oxalosuccinate => AKG + CO2  (peroxisome)
   Genes: IDH1 or IDH2
   Evidence: PMID 16489927, 9866202
   KEGG R00268; MetaNetX MNXR105305

14. MAR04149, EC 2.3.3.8
   ATP + citrate + CoA => acetyl-CoA + ADP + OAA + Pi  (cytosol)
   Genes: ACLY
   Evidence: PMID 1371749, 7417478
   Rhea 21162, 21160; KEGG R00352; MetaNetX MNXR95268

15. MAR04139, EC 1.1.1.37
   H+ + NADH + OAA => malate + NAD+  (cytosol)
   Genes: MDH1 or MDH1B
   Evidence: PMID 6625603, 7305925
   KEGG R00342; MetaNetX MNXR101439 Closed in the default model.

16. MAR04408, EC 4.2.1.2
   fumarate + H2O <=> malate  (cytosol)
   Genes: FH
   Evidence: PMID 7287666
   KEGG R01082; MetaNetX MNXR99705

17. MAR04410, EC 4.2.1.2
   fumarate + H2O <=> malate  (mitochondria)
   Genes: FH
   Evidence: PMID 7287666
   KEGG R01082; MetaNetX MNXR99705

18. MAR04141, EC 1.1.1.37
   H+ + NADH + OAA <=> malate + NAD+  (mitochondria)
   Genes: MDH2
   Evidence: PMID 6625603, 7305925
   Rhea 21435, 21432; KEGG R00342; MetaNetX MNXR101439

19. MAR04454, EC 4.2.1.3
   citrate <=> isocitrate  (cytosol)
   Genes: ACO1 or IREB2
   Evidence: PMID 15263083, 16511074
   KEGG R01324; MetaNetX MNXR95384

20. MAR00710, EC 1.1.1.42
   isocitrate + NADP+ => AKG + CO2 + NADPH  (cytosol)
   Genes: IDH1 or IDH2
   Evidence: PMID 10521434, 15173171
   KEGG R00267; MetaNetX MNXR100781

21. MAR04585, EC 1.1.1.42
   H+ + NADPH + oxalosuccinate <=> isocitrate + NADP+  (cytosol)
   Genes: IDH1 or IDH2
   Evidence: PMID 10521434, 16489927, 9866202
   KEGG R01899; MetaNetX MNXR105340

22. MAR04458, EC 4.2.1.3
   cis-aconitate + H2O <=> citrate  (mitochondria)
   Genes: ACO2 or ACO1
   Evidence: PMID 15263083, 16511074
   Rhea 10231, 10228; KEGG R01325; MetaNetX MNXR105321, MNXR95386

23. MAR04145, EC 2.3.3.1, 2.3.3.3
   citrate + CoA + H+ <=> acetyl-CoA + H2O + OAA  (mitochondria)
   Genes: CS
   Evidence: PMID 12549038
   Rhea 16848, 16845; KEGG R00351; MetaNetX MNXR96920

24. MAR04456, EC 4.2.1.3
   citrate <=> isocitrate  (mitochondria)
   Genes: ACO2 or ACO1
   Evidence: PMID 15263083, 16511074
   KEGG R01324; MetaNetX MNXR95384

25. MAR03957, EC 1.1.1.41
   isocitrate + NAD+ => AKG + CO2 + NADH  (mitochondria)
   Genes: IDH3G or IDH3B or IDH3A
   KEGG R00709; MetaNetX MNXR100782

26. MAR03958, EC 1.1.1.42
   isocitrate + NADP+ => AKG + CO2 + NADPH  (mitochondria)
   Genes: IDH1 or IDH2
   KEGG R00267; MetaNetX MNXR100781

27. MAR04586, EC 1.1.1.42
   H+ + NADPH + oxalosuccinate <=> isocitrate + NADP+  (mitochondria)
   Genes: IDH1 or IDH2
   Evidence: PMID 10521434, 16489927, 9866202
   KEGG R01899; MetaNetX MNXR105340

28. MAR04588, EC 1.1.1.42
   H+ + NADH + oxalosuccinate <=> isocitrate + NAD+  (mitochondria)
   Genes: IDH1 or IDH2
   Evidence: PMID 10521434, 16489927, 18484410, 9866202
   MetaNetX MNXR105341

29. MAR04589, EC 4.2.1.3
   cis-aconitate + H2O <=> isocitrate  (mitochondria)
   Genes: ACO2 or ACO1
   Evidence: PMID 15263083, 16511074
   KEGG R01900; MetaNetX MNXR105342, MNXR95387

30. MAR05294, EC 4.1.-.-
   citrate => acetate + OAA  (mitochondria)
   Genes: CLYBL
   Evidence: PMID 11741334
   Rhea 10761, 10760; KEGG R00362; MetaNetX MNXR96731

31. MAR04465, EC 1.1.1.79, 1.1.1.81
   H+ + hydroxypyruvate + NADPH => glycerate + NADP+  (cytosol)
   Genes: GRHPR
   Evidence: PMID 2689175, 4835376, 8120891, 9463747
   KEGG R01392; MetaNetX MNXR100336

32. MAR08781
   ATP + glycerate => 2-phospho-D-glycerate + ADP + H+  (cytosol)
   KEGG R08572; MetaNetX MNXR100329 Closed in the default model.

33. MAR04587, EC 1.1.1.42
   H+ + NADPH + oxalosuccinate <=> isocitrate + NADP+  (peroxisome)
   Genes: IDH1 or IDH2
   Evidence: PMID 10521434, 16489927, 9866202
   KEGG R01899; MetaNetX MNXR105340

34. MAR07706, EC 1.1.3.15
   glycolate + O2 => glyoxalate + H2O2  (peroxisome)
   Genes: HAO1 or HAO2
   KEGG R00475; MetaNetX MNXR100338 Closed in the default model.

35. MAR07704, EC 1.1.3.15
   glyoxalate + H2O + O2 => H+ + H2O2 + oxalate  (peroxisome)
   Genes: HAO1 or HAO2
   KEGG R00466; MetaNetX MNXR100305 Closed in the default model.

36. MAR08772, EC 2.7.1.3
   ATP + D-xylulose => ADP + D-xylulose-1-phosphate + H+  (cytosol)
   Genes: KHK
   MetaNetX MNXR100937

37. MAR08773, EC 4.1.2.13
   D-xylulose-1-phosphate <=> DHAP + glycolaldehyde  (cytosol)
   Genes: ALDOC or ALDOB or ALDOA or LOC112694756
   KEGG R01785; MetaNetX MNXR99465

38. MAR08775, EC 1.2.1.4, 1.2.1.5
   glycolaldehyde + H2O + NAD+ => glycolate + 2 H+ + NADH  (cytosol)
   Genes: ALDH3B1 or ALDH3A2 or ALDH3A1 or ALDH3B2 or ALDH9A1 or ALDH7A1 or ALDH1A3
   Rhea 20002, 20001; KEGG R01333; MetaNetX MNXR100065

39. MAR08774
   H+ + hydroxypyruvate => CO2 + glycolaldehyde  (cytosol)
   KEGG R01393; MetaNetX MNXR100700 Closed in the default model.

40. MAR08777
   H+ + hydroxypyruvate => CO2 + glycolaldehyde  (mitochondria)
   KEGG R01393; MetaNetX MNXR100700 Closed in the default model.

41. MAR08778, EC 1.2.1.3
   glycolaldehyde + H2O + NAD+ => glycolate + 2 H+ + NADH  (mitochondria)
   Genes: ALDH3A2 or ALDH2 or ALDH1B1 or ALDH9A1 or ALDH7A1
   Rhea 20002, 20001; KEGG R01333; MetaNetX MNXR100064 Closed in the default model.

42. MAR08779
   glyoxalate + H+ + NADPH => glycolate + NADP+  (mitochondria)
   Genes: GRHPR
   KEGG R00465; MetaNetX MNXR100332

43. MAR08780, EC 1.1.1.27
   glyoxalate + H2O + NAD+ => 2 H+ + NADH + oxalate  (cytosol)
   Genes: LDHB or UEVLD or LDHC or LDHAL6A or LDHD or LDHAL6B
   MetaNetX MNXR100304

44. MAR08782, EC 1.1.1.79, 1.1.1.81
   H+ + hydroxypyruvate + NADH => glycerate + NAD+  (cytosol)
   Genes: GRHPR
   KEGG R01388; MetaNetX MNXR100325, MNXR100701

45. Hydroxypyruvate Reductase (NADH) (MAR01453), EC 1.1.1.27
   3 H+ + 2 hydroxypyruvate + NADH => NAD+ + 2 (S)-Glycerate  (cytosol)
   Genes: (LDHB and LDHA) or LDHB or LDHA or LDHC or LDHAL6A or LDHD or LDHAL6B
   Evidence: PMID 14635115, 5635456
   MetaNetX MNXR100701

46. Malate Dehydrogenase, Peroxisomal (MAR08981)
   NAD+ + malate <=> H+ + NADH + OAA  (peroxisome)
   Evidence: PMID 17173541
   MetaNetX MNXR101439

47. Citrate Lyase (MAR11421), EC 4.1.3.6
   citrate => acetate + OAA  (cytosol)
   Genes: CLYBL
   Evidence: PMID 11741334
   Rhea 10761, 10760; MetaNetX MNXR96731